lane122s000518_bin.1.p (franciscozorrilla/soil_auxo): Glycine and Serine Metabolism
Organism: an organism or community that the file does not name
7 reactions and 8 genes.
The model file names no subsystems; reactions are grouped by the subsystem or pathway that their identifiers have in BiGG, VMH, KEGG or MetaCyc, so a group may be only a fragment of its pathway.

- NADP+ + D-Serine <=> 2-Aminomalonate semialdehyde + H+ + NADPH in the cytosol. D-serine dehydrogenase, encoded by NODE_22_length_74155_cov_119_294986_59 or NODE_2_length_408320_cov_140_711564_298. Rhea 30107, 30108; MetaNetX MNXR97797.
- NADP+ + L-Serine <=> 2-Aminomalonate semialdehyde + H+ + NADPH in the cytosol. L-serine dehydrogenase (EC 1.1.1.276), encoded by NODE_10_length_183743_cov_134_792825_30 or NODE_22_length_74155_cov_119_294986_59 or NODE_2_length_408320_cov_140_711564_298. Rhea 21596, 21597; KEGG R06126; MetaNetX MNXR101242.
- ATP + (R)-Glycerate => D-Glycerate 2-phosphate + ADP + H+ in the cytosol. Glycerate kinase (EC 2.7.1.165, 2.7.1.31), encoded by NODE_4_length_202668_cov_128_744786_32. Rhea 27377, 27378; KEGG R08572; MetaNetX MNXR100329.
- 3-Phospho-D-glycerate + NAD+ => 3-Phosphohydroxypyruvate + H+ + NADH in the cytosol. Phosphoglycerate dehydrogenase (EC 1.1.1.95), encoded by NODE_2_length_408320_cov_140_711564_216. Rhea 12641, 12642; KEGG R01513; MetaNetX MNXR102527.
- H2O + O2 + Sarcosine => Formaldehyde + Glycine + Hydrogen peroxide in the cytosol. Sarcosine oxidase (EC 1.5.3.1), encoded by NODE_26_length_38248_cov_132_153808_6. Rhea 13313, 13314; KEGG R00610; MetaNetX MNXR104272.
- L-Serine => Ammonium + Pyruvate in the cytosol. L-serine deaminase (EC 4.3.1.15, 4.3.1.17, 4.3.1.19), encoded by NODE_9_length_190118_cov_125_952295_98. Rhea 19169, 19170; KEGG R00220, R00223; MetaNetX MNXR104339.
- NAD+ + L-Threonine => L-2-Amino-3-oxobutanoate + H+ + NADH in the cytosol. L-threonine dehydrogenase (EC 1.1.1.103), encoded by NODE_2_length_408320_cov_140_711564_30. Rhea 13161, 13162; KEGG R01465; MetaNetX MNXR103402.

Genes: NODE_22_length_74155_cov_119_294986_59, NODE_2_length_408320_cov_140_711564_298, NODE_4_length_202668_cov_128_744786_32, NODE_10_length_183743_cov_134_792825_30, NODE_2_length_408320_cov_140_711564_216, NODE_26_length_38248_cov_132_153808_6, NODE_9_length_190118_cov_125_952295_98, NODE_2_length_408320_cov_140_711564_30